thiamine formation from pyrithiamine and oxythiamine (yeast) in Blautia hansenii DSM 20583
Subsystem of Generated by homology with MetaCyc database (JunGeng/Microbiota-D3), a genome-scale metabolic model of Blautia hansenii DSM 20583. It holds 3 reactions and 1 gene.

1. HMP kinase;4-amino-2-methyl-5-hydroxymethylpyrimidine kinase;hydroxymethylpyrimidine (HMP) kinase, EC 2.7.1.49
   ATP + 4-amino-2-methyl-5-pyrimidinemethanol → ADP + 4-amino-2-methyl-5-(phosphooxymethyl)pyrimidine + H+  (system)
   Genes: thiE [WP_009246103.1]

2. 4-amino-2-methyl-5-phosphomethylpyrimidine kinase;HMP-P kinase;4-amino-2-methyl-5-hydroxymethylpyrimidine phosphate kinase;hydroxymethylpyrimidine phosphate (HMP-P) kinase, EC 2.7.4.7
   4-amino-2-methyl-5-(phosphooxymethyl)pyrimidine + ATP → ADP + 4-amino-2-methyl-5-(diphosphooxymethyl)pyrimidine  (system)
   Genes: thiE [WP_009246103.1]

3. TMP diphosphorylase;thiamine-phosphate diphosphorylase;thiamine monophosphate pyrophosphorylase;thiamine phosphate synthase, EC 2.5.1.3
   4-amino-2-methyl-5-(diphosphooxymethyl)pyrimidine + H+ + 4-methyl-5-(2-phosphooxyethyl)thiazole → diphosphate + thiamine phosphate  (system)
   Genes: thiE [WP_009246103.1]